83554.74 (emmamglass/PATHGENN): Reactions with no subsystem
Organism: Chlamydia psittaci
73 reactions and 37 genes.
Gene identifiers with a prefix, such as chp:CPSIT_0420, appear to be sequence matches in KEGG and can belong to other species.

reaction | equation | compartment | EC | gene rule | PMID
1.3.1.10-RXN | Acyl-[acyl-carrier protein] + NADP <-> trans-2,3-Dehydroacyl-[acyl-carrier protein] + NADPH + H+ | cytosol | 1.3.1.10, 1.3.1.104, 1.3.1.39 | chp:CPSIT_0420 | -
Pled | 2 GTP <-> cdiGMP + 2 PPi + 2 H+ | cytosol | 2.7.7.65 | afw:Anae109_4141 | -
Hydrogen Sulfide Nadp Oxidoreductase | H2S + 3 H2O + NADP <-> Sulfite + NADPH + 5 H+ | cytosol | - | chp:CPSIT_0219 | -
3'(2'),5'-BISPHOSPHATE-NUCLEOTIDASE-RXN | Adenosine 3-5-bisphosphate + H2O -> AMP + Phosphate | cytosol | 3.1.3.7 | kst:KSMBR1_2007 or chp:CPSIT_0895 or dal:Dalk_2742 | -
Cellobiose 2-epimerase | beta-Cellobiose <-> D-Glucosyl-D-mannose | cytosol | 5.1.3.11 | plut:EI981_08160 | -
Protein N6 Octanoyl Lysine Sulfur Sulfurtransferase | 2 S + Protein N6-(octanoyl)lysine + S-Adenosyl-L-methionine <-> L-Methionine + H+ + 5'-Deoxyadenosine + Protein N6-(lipoyl)lysine | cytosol | - | chp:CPSIT_0990 | -
Protein biosynthesis | 0.5 L-Alanine + 0.25 L-Arginine + 0.5 L-Asparagine + 0.5 L-Aspartate + 0.05 L-Cysteine + 0.25 L-Glutamine + 0.5 L-Glutamate + 0.5 Glycine + 0.05 L-Histidine + 0.5 L-Isoleucine + 0.5 L-Leucine + 0.5 L-Lysine + 0.25 L-Methionine + 0.5 L-Phenylalanine + 0.25 L-Proline + 0.5 L-Serine + 0.5 L-Threonine + 0.05 L-Tryptophan + 0.25 L-Tyrosine + 0.5 L-Valine + H2O + 20 ATP -> Protein biosynthesis + 20 ADP + 20 Phosphate | cytosol | - | - | -
Biomass Reaction | 0.4 Protein biosynthesis + 0.15 RNA transcription + 0.05 DNA replication + 0.05 Lipid + 0.2 Cofactor Pool + 20 H2O + 20 ATP -> Biomass + 20 ADP + 20 Phosphate | cytosol | - | - | -
N-Acetylmuramoyl-Ala amidohydrolase | N-Acetylmuramoyl-Ala + H2O <-> N-Acetyl-D-muramoate + L-Alanine | cytosol | 3.5.1.28 | top:TOPB45_0428 or chp:CPSIT_0407 or hals:D7D81_12815 or gea:GARCT_03273 or thet:F1847_00260 | -
Monocarboxylic acid amide amidohydrolase | Monocarboxylic acid amide + H2O <-> NH3 + Carboxylic acid | cytosol | 3.5.1.4 | lagg:B0E33_10030 | -
ATP:adenylylsulfate 3'-phosphotransferase | Adenylylselenate + ATP <-> 3'-Phosphoadenylylselenate + ADP + H+ | cytosol | 2.7.1.25 | gox:GOX0926 or rpe:RPE_1761 or nio:NITINOP_1277 or msal:DSM43276_04024 | -
CTP:tRNA cytidylyltransferase | tRNA with a 3' cytidine + CTP <-> tRNA with a 3' CC + PPi + H+ | cytosol | 2.7.7.72 | mkc:kam1_162 | -
ATP:tRNA adenylyltransferase | tRNA with a 3' CC + ATP <-> tRNA with a 3' CCA end + PPi + H+ | cytosol | 2.7.7.72 | mkc:kam1_162 | -
Bromoxynil Nadph Oxygen Oxidoreductase | Bromoxynil + NADPH + O2 + 4 H+ <-> HCN + 2,6-Dibromohydroquinone + H2O + NADP | cytosol | - | sch:Sphch_3461 | -
Glucose 6-Phosphate Dehydrogenase (G6P-A) | NADP + 6-O-phosphonato-alpha-D-glucopyranose <-> NADPH + H+ + 6-phospho-D-glucono-1-5-lactone | cytosol | 1.1.1.49 | chs:CPS0A_0591 | -
tRNA-guanine:queuine tRNA-ribosyltransferase | Base Q + tRNA guanine <-> tRNA queuine + Guanine | cytosol | 2.4.2.29 | chp:CPSIT_0621 | -
Dihydrolipoamide Dehydrogenase | Dihydrolipoamide + NAD <-> NADH + H+ + Lipoamide | cytosol | 1.8.1.4 | chp:CPSIT_0989 | -
PYRUVATEDECARB-RXN | Lipoamide + Pyruvate + H+ -> S-Acetyldihydrolipoamide + CO2 | cytosol | 1.2.4.1 | cpsb:B595_0555 or chp:CPSIT_0517 | -
3-Methyl-2-Oxobutanoate:Lipoamide Oxidoreductase(Decarboxylating And Acceptor-2-Methylpropanoylating) | 3-Methyl-2-oxobutanoate + H+ + Lipoamide -> S-(2-Methylpropionyl)-dihydrolipoamide + CO2 | cytosol | 1.2.4.4 | sta:STHERM_c19760 or chp:CPSIT_0356 | -
2-oxoisovalerate dehydrogenase, putative / 3-methyl-2-oxobutanoate dehydrogenase, putative / branched-chain alpha-keto acid dehydrogenase E1 alpha subunit, putative | 2-Oxo-3-methylvalerate + H+ + Lipoamide <-> S-(2-Methylbutanoyl)-dihydrolipoamide + CO2 | cytosol | 1.2.4.4 | sta:STHERM_c19760 or chp:CPSIT_0356 | -
UDP-N-acetyl-D-glucosamine:protein-O-beta-N-acetyl-D-glucosaminyl transferase | [Protein]-L-serine + UDP-N-acetylglucosamine <-> [Protein]-3-O-(N-acetyl-D-glucosaminyl)-L-serine + UDP | cytosol | 2.4.1.255 | aba:Acid345_4728 | -
tRNA containing 5-carboxymethylaminomethyl-2-thiouridine:oxygenoxidoreductase | tRNA containing cnm5s2U + H2O + O2 <-> H2O2 + Glyoxalate + tRNA containing 5-aminomethyl-2-thiouridine | cytosol | 1.5.3.- | mmr:Mmar10_2517 | -
S-adenosyl-L-methionine:tRNA 5-methylaminomethyl-2-thiouridinemethyltransferase | tRNA containing 5-aminomethyl-2-thiouridine + S-Adenosyl-L-methionine <-> tRNA containing 5-methylaminomethyl-2-thiouridylate + S-Adenosyl-homocysteine + H+ | cytosol | 2.1.1.61 | mmr:Mmar10_2517 | -
[enzyme]-S-sulfanylcysteine:tRNA-uridine sulfurtransferase(ATP-hydrolysing) | tRNA uridine + C15812 + ATP <-> tRNA containing s2U + C15811 + PPi + AMP | cytosol | 2.8.1.4 | chp:CPSIT_0383 | -
L-Phenylalanine,Tetrahydrobiopterin:Oxygen Oxidoreductase(4-Hydroxylating) | O2 + L-Phenylalanine + Tetrahydrobiopterin -> 4a-Hydroxytetrahydrobiopterin + L-Tyrosine | cytosol | 1.14.16.1 | rud:TH61_15925 | -
thiazole phosphate synthesis | ATP + L-Tyrosine + L-Cysteine + 1-deoxy-D-xylulose5-phosphate -> 4-Hydroxy-benzylalcohol + H2O + CO2 + PPi + AMP + L-Alanine + 2 H+ + 4-Methyl-5--2-phosphoethyl-thiazole | cytosol | - | - | -
4-hydroxy-benzyl-alcohol dehydrogenase | NAD + 4-Hydroxy-benzylalcohol -> p-Hydroxybenzaldehyde + NADH + H+ | cytosol | - | - | -
4-(phosphonooxy)threonine:NAD oxidoreductase | NAD + 4-(Phosphonooxy)-threonine -> NADH + CO2 + 3-Amino-2-oxopropyl phosphate | cytosol | 1.1.1.262 | rhj:HZY79_12550 | -
Cytochrome C Oxidase | 4 Cytochrome c2+ + O2 + 4 H+ <-> 4 Cytochrome c3+ + 2 H2O | cytosol | 1.7.2.1, 1.9.3.1 | hhy:Halhy_4875 | -
glycerol-3-phosphate acyltransferase (C14:0) | Glycerol-3-phosphate + Myristoyl-ACP -> 1-tetradecanoyl-sn-glycerol 3-phosphate + ACP | cytosol | 2.3.1.15 | - | -
1-tetradecanoyl-sn-glycerol 3-phosphate O-acyltransferase (n-C14:0) | 1-tetradecanoyl-sn-glycerol 3-phosphate + H+ + Myristoyl-ACP -> 1,2-ditetradecanoyl-sn-glycerol 3-phosphate + ACP | cytosol | 2.3.1.51 | - | -
CDP-diacylglycerol synthetase (n-C14:0) | CTP + 1,2-ditetradecanoyl-sn-glycerol 3-phosphate -> CDP-1,2-ditetradecanoylglycerol + PPi + H+ | cytosol | 2.7.7.41 | - | -
Phosphatidylglycerol synthase (n-C14:0) | Glycerol-3-phosphate + CDP-1,2-ditetradecanoylglycerol -> CMP + Phosphatidylglycerophosphate ditetradecanoyl | cytosol | 2.7.8.5 | - | -
Lipid composition | 0.005 Phosphatidylglycerophosphate ditetradecanoyl + 0.005 Phosphatidylglycerophosphate dihexadecanoyl + 0.005 Diglucosyl-1,2 dimyristoylglycerol + 0.005 Phosphatidylglycerol dioctadecanoyl + 0.005 Diglucosyl-1,2 dipalmitoylglycerol + 0.005 Monoglucosyl-1,2 dipalmitoylglycerol + 0.005 Monoglucosyl-1,2 dimyristoylglycerol -> Lipid | cytosol | - | - | -
Phosphatidate phosphatase (n-C14:0) | H2O + 1,2-ditetradecanoyl-sn-glycerol 3-phosphate -> Phosphate + H+ + 1,2-Diacyl-sn-glycerol ditetradecanoyl | cytosol | 3.1.3.4 | - | -
myristoyl-UDP-glucosyltransferase (monoglucosyl) | 1,2-Diacyl-sn-glycerol ditetradecanoyl + UDP-glucose -> Monoglucosyl-1,2 dimyristoylglycerol + UDP | cytosol | - | - | -
myristoyl-UDP-glucosyltransferase (diglucosyl) | UDP-glucose + Monoglucosyl-1,2 dimyristoylglycerol -> UDP + Diglucosyl-1,2 dimyristoylglycerol | cytosol | - | - | -
fatty-acyl-ACP synthase (n-C16:0ACP), mitochondrial | 2 NADPH + H+ + Myristoyl-ACP + Malonyl-acyl-carrierprotein- -> Palmitoyl-ACP + H2O + 2 NADP + CO2 + ACP | cytosol | - | - | -
1-hexadecanoyl-sn-glycerol 3-phosphate O-acyltransferase (n-C16:0) | 1-hexadecanoyl-sn-glycerol 3-phosphate + H+ + Palmitoyl-ACP -> 1,2-dihexadecanoyl-sn-glycerol 3-phosphate + ACP | cytosol | 2.3.1.51 | - | -
Phosphatidate phosphatase (n-C16:0) | 1,2-dihexadecanoyl-sn-glycerol 3-phosphate + H2O -> 1,2-Diacyl-sn-glycerol dihexadecanoyl + Phosphate + H+ | cytosol | 3.1.3.4 | - | -
palmitoyl-UDP-glucosyltransferase (monoglucosyl) | UDP-glucose + 1,2-Diacyl-sn-glycerol dihexadecanoyl -> UDP + Monoglucosyl-1,2 dipalmitoylglycerol | cytosol | - | - | -
palmitoyl-UDP-glucosyltransferase (diglucosyl) | Monoglucosyl-1,2 dipalmitoylglycerol + UDP-glucose -> Diglucosyl-1,2 dipalmitoylglycerol + UDP | cytosol | - | - | -
CDP-diacylglycerol synthetase (n-C16:0) | CTP + 1,2-dihexadecanoyl-sn-glycerol 3-phosphate -> CDP-1,2-dihexadecanoylglycerol + PPi + H+ | cytosol | 2.7.7.41 | - | -
Phosphatidylglycerol synthase (n-C16:0) | Glycerol-3-phosphate + CDP-1,2-dihexadecanoylglycerol -> CMP + Phosphatidylglycerophosphate dihexadecanoyl | cytosol | 2.7.8.5 | - | -
glycerol-3-phosphate acyltransferase (C16:0) | 2 H+ + Glycerol-3-phosphate + Palmitoyl-ACP -> ACP + 1-hexadecanoyl-sn-glycerol 3-phosphate | cytosol | 2.3.1.15 | - | -
RNA transcription | 0.5 CTP + 0.5 UTP + 2 ATP + 0.5 GTP + H2O -> RNA transcription + 2 ADP + 2 Phosphate + PPi | cytosol | - | - | -
ubiquinol:O2 oxidoreductase | O2 + 2 QH2 -> 2 H2O + 2 Q | cytosol | 1.10.3.10, 1.10.3.11 | - | -
Fatty Acid Biosynthesis (N-C18:0) | 16 NADPH + 15 H+ + Acetoacetyl-ACP + 7 Malonyl-acyl-carrierprotein- -> Octadecanoyl-ACP + 8 H2O + 16 NADP + 7 CO2 + 7 ACP | cytosol | - | - | -
glycerol-3-phosphate acyltransferase (C18:0) | H+ + Glycerol-3-phosphate + Octadecanoyl-ACP -> 1-octadecanoyl-sn-glycerol 3-phosphate + ACP | cytosol | 2.3.1.15 | - | -
1-octadecanoyl-sn-glycerol 3-phosphate O-acyltransferase (n-C18:0) | 1-octadecanoyl-sn-glycerol 3-phosphate + 2 H+ + Octadecanoyl-ACP -> 1,2-dioctadecanoyl-sn-glycerol 3-phosphate + ACP | cytosol | 2.3.1.51 | - | -
CDP-diacylglycerol synthetase (n-C18:0) | 1,2-dioctadecanoyl-sn-glycerol 3-phosphate + CTP -> CDP-1,2-dioctadecanoylglycerol + PPi + H+ | cytosol | 2.7.7.41 | - | -
Phosphatidylglycerol synthase (n-C18:0) | Glycerol-3-phosphate + CDP-1,2-dioctadecanoylglycerol -> CMP + Phosphatidylglycerophosphate dioctadecanoyl | cytosol | 2.7.8.5 | - | -
phosphatidylglycerol phosphate phosphatase (n-C18:0) | Phosphatidylglycerophosphate dioctadecanoyl + H2O -> Phosphatidylglycerol dioctadecanoyl + Phosphate + H+ | cytosol | 3.1.3.27 | - | -
Cofactor Pool | 0.005 Pyridoxol + 0.005 Na+ + 0.005 Ca2+ + 0.005 K+ + 0.005 BIOT + 0.005 PAN + 0.005 Folate + 0.005 Nicotinamide + 0.005 ABEE + 0.005 Riboflavin + 0.005 Thiamin + 0.005 Co2+ + 0.005 Mn2+ + 0.005 Mg + 0.005 Fe2+ + 0.005 Cl- + 0.005 Acetyl-CoA + 0.0005 CoA + 0.0005 FAD + 0.005 NAD + 0.005 NADH + 0.005 NADP + 0.005 NADPH + 0.005 ATP + 0.005 ADP + 0.5 Phosphate + 0.005 PPi + 0.005 GTP + 0.005 GDP -> Cofactor Pool | cytosol | - | - | -
4-amino-2-methyl-5-phosphomethylpyrimidine synthetase | H2O + AIR -> 2 Formate + 4 H+ + 4-Amino-5-phosphomethyl-2-methylpyrimidine | cytosol | - | - | -
R09094 | Formate -> CO2 + H+ | cytosol | - | - | -
NAD kinase (dGTP) | NAD + dGTP -> NADP + H+ + dGDP | cytosol | 2.7.1.23 | - | -
L-Aspartate:ammonia ligase (ADP-forming) | ATP + NH3 + L-Aspartate -> L-Asparagine + ADP + Phosphate + H+ | cytosol | 6.3.1.4 | - | -
protoporphyrinogen oxidase anaerobic | ProtoporphyrinogenIX -> 6 H+ + Protoporphyrin | cytosol | - | - | -
ribose 5-phosphate phosphatase | H2O + alpha-D-Ribose 5-phosphate -> Phosphate + D-Ribose | cytosol | - | - | -
nicotinamide riboside kinase | D-Ribose + Nicotinamide + ATP -> H2O + ADP + Nicotinamide ribonucleotide | cytosol | - | - | -
DNA replication | dATP + 0.5 dCTP + TTP + 0.5 dGTP + 4 ATP + H2O -> DNA replication + 4 ADP + 4 Phosphate + PPi | cytosol | - | - | -
nitrite oxidase | O2 + 2 Nitrite -> 2 H+ + 2 Nitrate | cytosol | - | - | -
Sulfite Oxidase | Sulfate + H+ -> 0.5 O2 + Sulfite | cytosol | 1.8.3.1 | - | -
rxn45586_c | NADH + 2 NADP + H+ + 2 Reduced-ferredoxins -> NAD + 2 NADPH + 2 Oxidized-ferredoxins | cytosol | 1.6.1.4 | - | -
Oxidative Phosphorylation | NADH + 0.5 O2 + ADP + Phosphate + 2 H+ -> 2 H2O + ATP + NAD | cytosol | - | - | -
rxn43627_c | H2O + NAD + 1-deoxy-D-xylulose5-phosphate -> NADH + H+ + D-Ribulose5-phosphate | cytosol | - | - | -
N,N'-diacetylchitobiose:phosphate N-acetyl-D-glucosaminyltransferase | Phosphate + Chitobiose -> N-Acetyl-beta-D-glucosamine + 2-acetamido-2-deoxy-1-O-phosphonato-alpha-D-glucopyranose | cytosol | 2.4.1.280 | - | -
ATP:N-acetyl-D-glucosamine 1-phosphotransferase | N-Acetyl-beta-D-glucosamine + ATP <-> 2-acetamido-2-deoxy-1-O-phosphonato-alpha-D-glucopyranose + ADP + H+ | cytosol | 2.7.1.162 | mhey:H2LOC_009695 | -
Acetyl-Coa Carboxylase (Biotin-Dependent) | Carboxybiotin-carboxyl-carrier protein + Acetyl-CoA <-> Holo-[carboxylase] + Malonyl-CoA | cytosol | 6.4.1.2 | chp:CPSIT_0375 or chp:CPSIT_0412 | -
biotin carboxylase | ATP + H2CO3 + Holo-[carboxylase] <-> ADP + Phosphate + H+ + Carboxybiotin-carboxyl-carrier protein | cytosol | 6.3.4.14 | chp:CPSIT_0598 | -
Hydrogen selenide:NADP+ oxidoreductase | 3 H2O + 3 NADPH + Selenide -> 3 NADP + 10 H+ + Selenite | cytosol | 1.8.1.2 | - | -
Hydrogen-sulfide:ferredoxin oxidoreductase | 7 H+ + Selenite + 6 Reducedferredoxin -> 3 H2O + Selenide + 6 Oxidizedferredoxin | cytosol | 1.8.7.1 | - | -

Genes: chp:CPSIT_0420, afw:Anae109_4141, chp:CPSIT_0219, kst:KSMBR1_2007, chp:CPSIT_0895, dal:Dalk_2742, plut:EI981_08160, cpsb:B595_0555, chp:CPSIT_0517, chp:CPSIT_0990, top:TOPB45_0428, chp:CPSIT_0407, hals:D7D81_12815, gea:GARCT_03273, thet:F1847_00260, lagg:B0E33_10030, chp:CPSIT_0375, chp:CPSIT_0412, gox:GOX0926, rpe:RPE_1761, nio:NITINOP_1277, msal:DSM43276_04024, mkc:kam1_162, mhey:H2LOC_009695, sch:Sphch_3461, chs:CPS0A_0591, sta:STHERM_c19760, chp:CPSIT_0356, chp:CPSIT_0621, chp:CPSIT_0989, aba:Acid345_4728, mmr:Mmar10_2517, chp:CPSIT_0598, chp:CPSIT_0383, rud:TH61_15925, rhj:HZY79_12550, hhy:Halhy_4875